Riboflavin metabolism in Lactobacillus crispatus
Subsystem of Lactobacillus crispatus strain UMNLC10 (Tjmoutinho/Lactobacillus), a genome-scale metabolic model of Lactobacillus crispatus. It holds 8 reactions and 5 genes.
The model file names no subsystems; reactions are grouped by the subsystem or pathway that their identifiers have in BiGG, VMH, KEGG or MetaCyc, so a group may be only a fragment of its pathway.

- D-Ribulose5-phosphate -> Formate + H+ + 3-4-dihydroxy-2-butanone4-phosphate in the cytosol. D-ribulose 5-phosphate formate-lyase (L-3,4-dihydroxybutan-2-one 4-phosphate-forming) (EC 4.1.99.12), encoded by 47770__SBML_DOTKSBML_DOT__peg_._489 and 47770__SBML_DOTKSBML_DOT__peg_._489.
- 4--1-D-Ribitylamino-5-aminouracil + 3-4-dihydroxy-2-butanone4-phosphate <-> 2 H2O + Phosphate + H+ + 6-7-Dimethyl-8--1-D-ribityllumazine in the cytosol. 5-amino-6-(D-ribitylamino)uracil butanedionetransferase (EC 2.5.1.78), encoded by 47770__SBML_DOTKSBML_DOT__peg_._488.
- H+ + 2 6-7-Dimethyl-8--1-D-ribityllumazine -> Riboflavin + 4--1-D-Ribitylamino-5-aminouracil in the cytosol. 6,7-Dimethyl-8-(1-D-ribityl)lumazine:6,7-dimethyl-8-(1-D-ribityl)lumazine 2,3-butanediyltransferase (EC 2.5.1.9), encoded by 47770__SBML_DOTKSBML_DOT__peg_._490.
- ATP + Riboflavin <-> ADP + FMN + H+ in the cytosol. ATP:riboflavin 5'-phosphotransferase (EC 2.7.1.26), encoded by 47770__SBML_DOTKSBML_DOT__peg_._806 and 47770__SBML_DOTKSBML_DOT__peg_._806.
- ATP + FMN -> PPi + FAD in the cytosol. ATP:FMN adenylyltransferase (EC 2.7.7.2), encoded by 47770__SBML_DOTKSBML_DOT__peg_._806 and 47770__SBML_DOTKSBML_DOT__peg_._806.
- 3 H2O + GTP -> PPi + Formate + 3 H+ + 2,5-Diamino-6-(5'-phosphoribosylamino)-4-pyrimidineone in the cytosol. GTP 7,8-8,9-dihydrolase (diphosphate-forming) (EC 3.5.4.25), encoded by 47770__SBML_DOTKSBML_DOT__peg_._489.
- H2O + H+ + 2,5-Diamino-6-(5'-phosphoribosylamino)-4-pyrimidineone -> NH3 + 5-Amino-6--5-phosphoribosylaminouracil in the cytosol. 2,5-Diamino-6-hydroxy-4-(5-phosphoribosylamino)-pyrimidine 2-aminohydrolase (EC 3.5.4.26), encoded by 47770__SBML_DOTKSBML_DOT__peg_._491 and 47770__SBML_DOTKSBML_DOT__peg_._491.
- NADP + 5-Amino-6--5-phosphoribitylaminouracil <-> NADPH + H+ + 5-Amino-6--5-phosphoribosylaminouracil in the cytosol. 5-amino-6-(5-phosphoribitylamino)uracil:NADP+ 1'-oxidoreductase (EC 1.1.1.193), encoded by 47770__SBML_DOTKSBML_DOT__peg_._491 or 47770__SBML_DOTKSBML_DOT__peg_._491.

Genes: 47770__SBML_DOTKSBML_DOT__peg_._489, 47770__SBML_DOTKSBML_DOT__peg_._806, 47770__SBML_DOTKSBML_DOT__peg_._488, 47770__SBML_DOTKSBML_DOT__peg_._490, 47770__SBML_DOTKSBML_DOT__peg_._491